Degradation of aromatic compounds - Salinivirga cyanobacteriivorans
KEGG pathway blq01220
Organism: Salinivirga cyanobacteriivorans (Prokaryotes > Bacteria > Bacteroidota > Salinivirga)
Projected from a reference pathway through KEGG orthologs, so not all of it need apply to this organism.
Class: Pathway map

Microorganisms are known to be capable of degrading diverse chemical substances including man-made chemicals in the environment that are mostly aromatic compounds. This diagram illustrates combination patterns of reaction modules for biodegradation of aromatic compounds, consisting of three main types of ring dihydroxylation modules, followed by meta- or ortho-cleavage modules, together with an optional preprocessing module for converting methyl group to carboxyl group on the aromatic ring.

## Reactions
2-Oxo-2,3-dihydrofuran-5-acetate => 3-Oxoadipate. 2-Oxo-2,3-dihydrofuran-5-acetate + H2O <=> 3-Oxoadipate (R02991, EC 3.1.1.24). Catalysed by 3-oxoadipate enol-lactonase: catD (L21SP5_00372).
Phenol => 4-Hydroxybenzoate. 4-Hydroxybenzoate <=> Phenol + CO2 (R01238, EC 4.1.1.61). Catalysed by flavin prenyltransferase: L21SP5_02293.
